Folate Metabolism in Achromobacter xylosoxidans
Subsystem of Achromobacter xylosoxidans GCA_001299175.1 (cristalzucsd/Achromobacter_xylosoxidans), a genome-scale metabolic model of Achromobacter xylosoxidans. It holds 8 reactions and 18 genes.
The model file names no subsystems; reactions are grouped by the subsystem or pathway that their identifiers have in BiGG, VMH, KEGG or MetaCyc, so a group may be only a fragment of its pathway.

reaction | equation | compartment | EC | gene rule | PMID
Glycolaldehyde dehydrogenase | Nicotinamide adenine dinucleotide + H2O + Glycolaldehyde => 2 H+ + Glycolate + Nicotinamide adenine dinucleotide - reduced | cytoplasm | 1.2.1.21 | G_CUJ33640__46__1 or G_CUJ02819__46__1 or G_CUJ02819__46__1 or G_CUJ02819__46__1 or G_CUI67476__46__1 or G_CUJ38802__46__1 or G_CUJ21289__46__1 or G_CUI94900__46__1 | -
Formyltetrahydrofolate deformylase | 10-Formyltetrahydrofolate + H2O => H+ + 5,6,7,8-Tetrahydrofolate + Formate | cytoplasm | 3.5.1.10 | G_CUJ34896__46__1 | -
Glycine Cleavage System | Nicotinamide adenine dinucleotide + 5,6,7,8-Tetrahydrofolate + Glycine => Ammonium + 5,10-Methylenetetrahydrofolate + Nicotinamide adenine dinucleotide - reduced + CO2 | cytoplasm | 1.4.4.2, 1.8.1.4, 2.1.2.10 | (G_CUI65420__46__1 and G_CUJ27762__46__1 and G_CUJ51174__46__1 and G_CUI43203__46__1 and G_CUJ48554__46__1) or (G_CUI85787__46__1 and G_CUI85748__46__1 and G_CUI85766__46__1) | -
5,10-methylenetetrahydrofolate reductase (NADH) | 2 H+ + 5,10-Methylenetetrahydrofolate + Nicotinamide adenine dinucleotide - reduced => 5-Methyltetrahydrofolate + Nicotinamide adenine dinucleotide | cytoplasm | 1.5.1.20 | G_CUJ08019__46__1 | -
Methylenetetrahydrofolate dehydrogenase (NADP) | Nicotinamide adenine dinucleotide phosphate + 5,10-Methylenetetrahydrofolate <=> 5,10-Methenyltetrahydrofolate + Nicotinamide adenine dinucleotide phosphate - reduced | cytoplasm | 1.5.1.5 | G_CUJ51114__46__1 | -
Tetrahydrofolate aminomethyltransferase | H2O + 5,10-Methenyltetrahydrofolate => H+ + 5-Formyltetrahydrofolate | cytoplasm | 2.1.2.10 | G_CUI85787__46__1 | -
Aminomethyltransferase | H+ + 5-Formyltetrahydrofolate => H2O + 5,10-Methenyltetrahydrofolate | cytoplasm | 2.1.2.10 | G_CUI85787__46__1 or G_CUJ07915__46__1 | -
Methenyltetrahydrofolate cyclohydrolase | H2O + 5,10-Methenyltetrahydrofolate <=> 10-Formyltetrahydrofolate + H+ | cytoplasm | 3.5.4.9, 1.5.1.15 | G_CUJ51114__46__1 | -

Genes: G_CUJ34896__46__1, G_CUI65420__46__1, G_CUJ27762__46__1, G_CUJ51174__46__1, G_CUI43203__46__1, G_CUJ48554__46__1, G_CUI85787__46__1, G_CUI85748__46__1, G_CUI85766__46__1, G_CUJ08019__46__1, G_CUJ33640__46__1, G_CUJ02819__46__1, G_CUI67476__46__1, G_CUJ38802__46__1, G_CUJ21289__46__1, G_CUI94900__46__1, G_CUJ07915__46__1, G_CUJ51114__46__1